Lightreactions in an organism or community that the file does not name (part 1 of 21)
Subsystem of Model Exported from COBRA Toolbox (emilpaulitz/PCM), a genome-scale metabolic model of an organism or community that the file does not name. It holds 796 reactions and 101 genes.

1. ATPase, EC 3.6.3.14
   Adenosine 5-diphosphate [chloroplast] + Orthophosphate [chloroplast] + 4 H+, proton [thylakoidLumen] + 0.0328775 prot_G01562 [chloroplast] + 0.0303305 prot_G01629 [chloroplast] + 0.0162728 prot_G01647 [chloroplast] + 0.00481268 prot_G01653 [chloroplast] + 0.0149979 prot_P56759 [chloroplast] + 0.00568091 prot_P56760 [chloroplast] -> H2O, water [chloroplast] + Adenosine 5-triphosphate [chloroplast] + 3 H+, proton [chloroplast]
   Genes: ATws_4_CG10540 and ATws_4_CG10650 and ATws_4_CG11270 and ATws_4_CG11280 and AtCg00130 and AtCg00140

2. ATPase (reversible), EC 3.6.3.14
   H2O, water [chloroplast] + Adenosine 5-triphosphate [chloroplast] + 3 H+, proton [chloroplast] + 0.0328775 prot_G01562 [chloroplast] + 0.0303305 prot_G01629 [chloroplast] + 0.0162728 prot_G01647 [chloroplast] + 0.00481268 prot_G01653 [chloroplast] + 0.0149979 prot_P56759 [chloroplast] + 0.00568091 prot_P56760 [chloroplast] -> Adenosine 5-diphosphate [chloroplast] + Orthophosphate [chloroplast] + 4 H+, proton [thylakoidLumen]
   Genes: ATws_4_CG10540 and ATws_4_CG10650 and ATws_4_CG11270 and ATws_4_CG11280 and AtCg00130 and AtCg00140

3. ATPase, EC 3.6.3.14
   Adenosine 5-diphosphate [chloroplast] + Orthophosphate [chloroplast] + 4 H+, proton [thylakoidLumen] + 0.0328775 prot_G01562 [chloroplast] + 0.00481268 prot_G01593 [chloroplast] + 0.0162728 prot_G01647 [chloroplast] + 0.032 prot_G01648 [chloroplast] + 0.0149979 prot_P56759 [chloroplast] + 0.00568091 prot_P56760 [chloroplast] -> H2O, water [chloroplast] + Adenosine 5-triphosphate [chloroplast] + 3 H+, proton [chloroplast]
   Genes: ATws_4_CG10350 and ATws_4_CG10470 and ATws_4_CG11270 and ATws_4_CG11280 and AtCg00130 and AtCg00140

4. ATPase (reversible), EC 3.6.3.14
   H2O, water [chloroplast] + Adenosine 5-triphosphate [chloroplast] + 3 H+, proton [chloroplast] + 0.0328775 prot_G01562 [chloroplast] + 0.00481268 prot_G01593 [chloroplast] + 0.0162728 prot_G01647 [chloroplast] + 0.032 prot_G01648 [chloroplast] + 0.0149979 prot_P56759 [chloroplast] + 0.00568091 prot_P56760 [chloroplast] -> Adenosine 5-diphosphate [chloroplast] + Orthophosphate [chloroplast] + 4 H+, proton [thylakoidLumen]
   Genes: ATws_4_CG10350 and ATws_4_CG10470 and ATws_4_CG11270 and ATws_4_CG11280 and AtCg00130 and AtCg00140

5. ATPase, EC 3.6.3.14
   Adenosine 5-diphosphate [chloroplast] + Orthophosphate [chloroplast] + 4 H+, proton [thylakoidLumen] + 0.0328775 prot_G01552 [chloroplast] + 0.0162728 prot_G01583 [chloroplast] + 0.032 prot_G01613 [chloroplast] + 0.00481268 prot_G01673 [chloroplast] + 0.0149979 prot_P56759 [chloroplast] + 0.00568091 prot_P56760 [chloroplast] -> H2O, water [chloroplast] + Adenosine 5-triphosphate [chloroplast] + 3 H+, proton [chloroplast]
   Genes: ATws_4_CG10120 and ATws_4_CG10200 and ATws_4_CG10460 and ATws_4_CG10660 and AtCg00130 and AtCg00140

6. ATPase (reversible), EC 3.6.3.14
   H2O, water [chloroplast] + Adenosine 5-triphosphate [chloroplast] + 3 H+, proton [chloroplast] + 0.0328775 prot_G01552 [chloroplast] + 0.0162728 prot_G01583 [chloroplast] + 0.032 prot_G01613 [chloroplast] + 0.00481268 prot_G01673 [chloroplast] + 0.0149979 prot_P56759 [chloroplast] + 0.00568091 prot_P56760 [chloroplast] -> Adenosine 5-diphosphate [chloroplast] + Orthophosphate [chloroplast] + 4 H+, proton [thylakoidLumen]
   Genes: ATws_4_CG10120 and ATws_4_CG10200 and ATws_4_CG10460 and ATws_4_CG10660 and AtCg00130 and AtCg00140

7. ATPase, EC 3.6.3.14
   Adenosine 5-diphosphate [chloroplast] + Orthophosphate [chloroplast] + 4 H+, proton [thylakoidLumen] + 0.0328775 prot_G01552 [chloroplast] + 0.0303305 prot_G01629 [chloroplast] + 0.0162728 prot_G01650 [chloroplast] + 0.00481268 prot_G01653 [chloroplast] + 0.0149979 prot_P56759 [chloroplast] + 0.00568091 prot_P56760 [chloroplast] -> H2O, water [chloroplast] + Adenosine 5-triphosphate [chloroplast] + 3 H+, proton [chloroplast]
   Genes: ATws_4_CG10120 and ATws_4_CG10130 and ATws_4_CG10540 and ATws_4_CG10650 and AtCg00130 and AtCg00140

8. ATPase (reversible), EC 3.6.3.14
   H2O, water [chloroplast] + Adenosine 5-triphosphate [chloroplast] + 3 H+, proton [chloroplast] + 0.0328775 prot_G01552 [chloroplast] + 0.0303305 prot_G01629 [chloroplast] + 0.0162728 prot_G01650 [chloroplast] + 0.00481268 prot_G01653 [chloroplast] + 0.0149979 prot_P56759 [chloroplast] + 0.00568091 prot_P56760 [chloroplast] -> Adenosine 5-diphosphate [chloroplast] + Orthophosphate [chloroplast] + 4 H+, proton [thylakoidLumen]
   Genes: ATws_4_CG10120 and ATws_4_CG10130 and ATws_4_CG10540 and ATws_4_CG10650 and AtCg00130 and AtCg00140

9. ATPase, EC 3.6.3.14
   Adenosine 5-diphosphate [chloroplast] + Orthophosphate [chloroplast] + 4 H+, proton [thylakoidLumen] + 0.0328775 prot_G01550 [chloroplast] + 0.0162728 prot_G01569 [chloroplast] + 0.0303305 prot_G01629 [chloroplast] + 0.00481268 prot_G01653 [chloroplast] + 0.0149979 prot_P56759 [chloroplast] + 0.00568091 prot_P56760 [chloroplast] -> H2O, water [chloroplast] + Adenosine 5-triphosphate [chloroplast] + 3 H+, proton [chloroplast]
   Genes: ATws_4_CG10050 and ATws_4_CG10190 and ATws_4_CG10540 and ATws_4_CG10650 and AtCg00130 and AtCg00140

10. ATPase (reversible), EC 3.6.3.14
   H2O, water [chloroplast] + Adenosine 5-triphosphate [chloroplast] + 3 H+, proton [chloroplast] + 0.0328775 prot_G01550 [chloroplast] + 0.0162728 prot_G01569 [chloroplast] + 0.0303305 prot_G01629 [chloroplast] + 0.00481268 prot_G01653 [chloroplast] + 0.0149979 prot_P56759 [chloroplast] + 0.00568091 prot_P56760 [chloroplast] -> Adenosine 5-diphosphate [chloroplast] + Orthophosphate [chloroplast] + 4 H+, proton [thylakoidLumen]
   Genes: ATws_4_CG10050 and ATws_4_CG10190 and ATws_4_CG10540 and ATws_4_CG10650 and AtCg00130 and AtCg00140

11. ATPase, EC 3.6.3.14
   Adenosine 5-diphosphate [chloroplast] + Orthophosphate [chloroplast] + 4 H+, proton [thylakoidLumen] + 0.0162728 prot_G01583 [chloroplast] + 0.0328775 prot_G01589 [chloroplast] + 0.0303305 prot_G01629 [chloroplast] + 0.00481268 prot_G01653 [chloroplast] + 0.0149979 prot_P56759 [chloroplast] + 0.00568091 prot_P56760 [chloroplast] -> H2O, water [chloroplast] + Adenosine 5-triphosphate [chloroplast] + 3 H+, proton [chloroplast]
   Genes: ATws_4_CG10040 and ATws_4_CG10200 and ATws_4_CG10540 and ATws_4_CG10650 and AtCg00130 and AtCg00140

12. ATPase (reversible), EC 3.6.3.14
   H2O, water [chloroplast] + Adenosine 5-triphosphate [chloroplast] + 3 H+, proton [chloroplast] + 0.0162728 prot_G01583 [chloroplast] + 0.0328775 prot_G01589 [chloroplast] + 0.0303305 prot_G01629 [chloroplast] + 0.00481268 prot_G01653 [chloroplast] + 0.0149979 prot_P56759 [chloroplast] + 0.00568091 prot_P56760 [chloroplast] -> Adenosine 5-diphosphate [chloroplast] + Orthophosphate [chloroplast] + 4 H+, proton [thylakoidLumen]
   Genes: ATws_4_CG10040 and ATws_4_CG10200 and ATws_4_CG10540 and ATws_4_CG10650 and AtCg00130 and AtCg00140

13. ATPase, EC 3.6.3.14
   Adenosine 5-diphosphate [chloroplast] + Orthophosphate [chloroplast] + 4 H+, proton [thylakoidLumen] + 0.0328775 prot_G01550 [chloroplast] + 0.032 prot_G01563 [chloroplast] + 0.0162728 prot_G01583 [chloroplast] + 0.00481268 prot_G01653 [chloroplast] + 0.0149979 prot_P56759 [chloroplast] + 0.00568091 prot_P56760 [chloroplast] -> H2O, water [chloroplast] + Adenosine 5-triphosphate [chloroplast] + 3 H+, proton [chloroplast]
   Genes: ATws_4_CG10190 and ATws_4_CG10200 and ATws_4_CG10360 and ATws_4_CG10650 and AtCg00130 and AtCg00140

14. ATPase (reversible), EC 3.6.3.14
   H2O, water [chloroplast] + Adenosine 5-triphosphate [chloroplast] + 3 H+, proton [chloroplast] + 0.0328775 prot_G01550 [chloroplast] + 0.032 prot_G01563 [chloroplast] + 0.0162728 prot_G01583 [chloroplast] + 0.00481268 prot_G01653 [chloroplast] + 0.0149979 prot_P56759 [chloroplast] + 0.00568091 prot_P56760 [chloroplast] -> Adenosine 5-diphosphate [chloroplast] + Orthophosphate [chloroplast] + 4 H+, proton [thylakoidLumen]
   Genes: ATws_4_CG10190 and ATws_4_CG10200 and ATws_4_CG10360 and ATws_4_CG10650 and AtCg00130 and AtCg00140

15. ATPase, EC 3.6.3.14
   Adenosine 5-diphosphate [chloroplast] + Orthophosphate [chloroplast] + 4 H+, proton [thylakoidLumen] + 0.0328775 prot_G01550 [chloroplast] + 0.0162728 prot_G01583 [chloroplast] + 0.00481268 prot_G01593 [chloroplast] + 0.032 prot_G01613 [chloroplast] + 0.0149979 prot_P56759 [chloroplast] + 0.00568091 prot_P56760 [chloroplast] -> H2O, water [chloroplast] + Adenosine 5-triphosphate [chloroplast] + 3 H+, proton [chloroplast]
   Genes: ATws_4_CG10190 and ATws_4_CG10200 and ATws_4_CG10350 and ATws_4_CG10660 and AtCg00130 and AtCg00140

16. ATPase (reversible), EC 3.6.3.14
   H2O, water [chloroplast] + Adenosine 5-triphosphate [chloroplast] + 3 H+, proton [chloroplast] + 0.0328775 prot_G01550 [chloroplast] + 0.0162728 prot_G01583 [chloroplast] + 0.00481268 prot_G01593 [chloroplast] + 0.032 prot_G01613 [chloroplast] + 0.0149979 prot_P56759 [chloroplast] + 0.00568091 prot_P56760 [chloroplast] -> Adenosine 5-diphosphate [chloroplast] + Orthophosphate [chloroplast] + 4 H+, proton [thylakoidLumen]
   Genes: ATws_4_CG10190 and ATws_4_CG10200 and ATws_4_CG10350 and ATws_4_CG10660 and AtCg00130 and AtCg00140

17. ATPase, EC 3.6.3.14
   Adenosine 5-diphosphate [chloroplast] + Orthophosphate [chloroplast] + 4 H+, proton [thylakoidLumen] + 0.0162728 prot_G01569 [chloroplast] + 0.0328775 prot_G01589 [chloroplast] + 0.032 prot_G01613 [chloroplast] + 0.00481268 prot_G01653 [chloroplast] + 0.0149979 prot_P56759 [chloroplast] + 0.00568091 prot_P56760 [chloroplast] -> H2O, water [chloroplast] + Adenosine 5-triphosphate [chloroplast] + 3 H+, proton [chloroplast]
   Genes: ATws_4_CG10040 and ATws_4_CG10050 and ATws_4_CG10650 and ATws_4_CG10660 and AtCg00130 and AtCg00140

18. ATPase (reversible), EC 3.6.3.14
   H2O, water [chloroplast] + Adenosine 5-triphosphate [chloroplast] + 3 H+, proton [chloroplast] + 0.0162728 prot_G01569 [chloroplast] + 0.0328775 prot_G01589 [chloroplast] + 0.032 prot_G01613 [chloroplast] + 0.00481268 prot_G01653 [chloroplast] + 0.0149979 prot_P56759 [chloroplast] + 0.00568091 prot_P56760 [chloroplast] -> Adenosine 5-diphosphate [chloroplast] + Orthophosphate [chloroplast] + 4 H+, proton [thylakoidLumen]
   Genes: ATws_4_CG10040 and ATws_4_CG10050 and ATws_4_CG10650 and ATws_4_CG10660 and AtCg00130 and AtCg00140

19. ATPase, EC 3.6.3.14
   Adenosine 5-diphosphate [chloroplast] + Orthophosphate [chloroplast] + 4 H+, proton [thylakoidLumen] + 0.0328775 prot_G01550 [chloroplast] + 0.0162728 prot_G01583 [chloroplast] + 0.0303305 prot_G01629 [chloroplast] + 0.00481268 prot_G01673 [chloroplast] + 0.0149979 prot_P56759 [chloroplast] + 0.00568091 prot_P56760 [chloroplast] -> H2O, water [chloroplast] + Adenosine 5-triphosphate [chloroplast] + 3 H+, proton [chloroplast]
   Genes: ATws_4_CG10190 and ATws_4_CG10200 and ATws_4_CG10460 and ATws_4_CG10540 and AtCg00130 and AtCg00140

20. ATPase (reversible), EC 3.6.3.14
   H2O, water [chloroplast] + Adenosine 5-triphosphate [chloroplast] + 3 H+, proton [chloroplast] + 0.0328775 prot_G01550 [chloroplast] + 0.0162728 prot_G01583 [chloroplast] + 0.0303305 prot_G01629 [chloroplast] + 0.00481268 prot_G01673 [chloroplast] + 0.0149979 prot_P56759 [chloroplast] + 0.00568091 prot_P56760 [chloroplast] -> Adenosine 5-diphosphate [chloroplast] + Orthophosphate [chloroplast] + 4 H+, proton [thylakoidLumen]
   Genes: ATws_4_CG10190 and ATws_4_CG10200 and ATws_4_CG10460 and ATws_4_CG10540 and AtCg00130 and AtCg00140

21. ATPase, EC 3.6.3.14
   Adenosine 5-diphosphate [chloroplast] + Orthophosphate [chloroplast] + 4 H+, proton [thylakoidLumen] + 0.0328775 prot_G01552 [chloroplast] + 0.032 prot_G01648 [chloroplast] + 0.0162728 prot_G01650 [chloroplast] + 0.00481268 prot_G01653 [chloroplast] + 0.0149979 prot_P56759 [chloroplast] + 0.00568091 prot_P56760 [chloroplast] -> H2O, water [chloroplast] + Adenosine 5-triphosphate [chloroplast] + 3 H+, proton [chloroplast]
   Genes: ATws_4_CG10120 and ATws_4_CG10130 and ATws_4_CG10470 and ATws_4_CG10650 and AtCg00130 and AtCg00140

22. ATPase (reversible), EC 3.6.3.14
   H2O, water [chloroplast] + Adenosine 5-triphosphate [chloroplast] + 3 H+, proton [chloroplast] + 0.0328775 prot_G01552 [chloroplast] + 0.032 prot_G01648 [chloroplast] + 0.0162728 prot_G01650 [chloroplast] + 0.00481268 prot_G01653 [chloroplast] + 0.0149979 prot_P56759 [chloroplast] + 0.00568091 prot_P56760 [chloroplast] -> Adenosine 5-diphosphate [chloroplast] + Orthophosphate [chloroplast] + 4 H+, proton [thylakoidLumen]
   Genes: ATws_4_CG10120 and ATws_4_CG10130 and ATws_4_CG10470 and ATws_4_CG10650 and AtCg00130 and AtCg00140

23. ATPase, EC 3.6.3.14
   Adenosine 5-diphosphate [chloroplast] + Orthophosphate [chloroplast] + 4 H+, proton [thylakoidLumen] + 0.0328775 prot_G01552 [chloroplast] + 0.032 prot_G01613 [chloroplast] + 0.0162728 prot_G01650 [chloroplast] + 0.00481268 prot_G01673 [chloroplast] + 0.0149979 prot_P56759 [chloroplast] + 0.00568091 prot_P56760 [chloroplast] -> H2O, water [chloroplast] + Adenosine 5-triphosphate [chloroplast] + 3 H+, proton [chloroplast]
   Genes: ATws_4_CG10120 and ATws_4_CG10130 and ATws_4_CG10460 and ATws_4_CG10660 and AtCg00130 and AtCg00140

24. ATPase (reversible), EC 3.6.3.14
   H2O, water [chloroplast] + Adenosine 5-triphosphate [chloroplast] + 3 H+, proton [chloroplast] + 0.0328775 prot_G01552 [chloroplast] + 0.032 prot_G01613 [chloroplast] + 0.0162728 prot_G01650 [chloroplast] + 0.00481268 prot_G01673 [chloroplast] + 0.0149979 prot_P56759 [chloroplast] + 0.00568091 prot_P56760 [chloroplast] -> Adenosine 5-diphosphate [chloroplast] + Orthophosphate [chloroplast] + 4 H+, proton [thylakoidLumen]
   Genes: ATws_4_CG10120 and ATws_4_CG10130 and ATws_4_CG10460 and ATws_4_CG10660 and AtCg00130 and AtCg00140

25. ATPase, EC 3.6.3.14
   Adenosine 5-diphosphate [chloroplast] + Orthophosphate [chloroplast] + 4 H+, proton [thylakoidLumen] + 0.0328775 prot_G01562 [chloroplast] + 0.032 prot_G01563 [chloroplast] + 0.00481268 prot_G01593 [chloroplast] + 0.0162728 prot_G01647 [chloroplast] + 0.0149979 prot_P56759 [chloroplast] + 0.00568091 prot_P56760 [chloroplast] -> H2O, water [chloroplast] + Adenosine 5-triphosphate [chloroplast] + 3 H+, proton [chloroplast]
   Genes: ATws_4_CG10350 and ATws_4_CG10360 and ATws_4_CG11270 and ATws_4_CG11280 and AtCg00130 and AtCg00140

26. ATPase (reversible), EC 3.6.3.14
   H2O, water [chloroplast] + Adenosine 5-triphosphate [chloroplast] + 3 H+, proton [chloroplast] + 0.0328775 prot_G01562 [chloroplast] + 0.032 prot_G01563 [chloroplast] + 0.00481268 prot_G01593 [chloroplast] + 0.0162728 prot_G01647 [chloroplast] + 0.0149979 prot_P56759 [chloroplast] + 0.00568091 prot_P56760 [chloroplast] -> Adenosine 5-diphosphate [chloroplast] + Orthophosphate [chloroplast] + 4 H+, proton [thylakoidLumen]
   Genes: ATws_4_CG10350 and ATws_4_CG10360 and ATws_4_CG11270 and ATws_4_CG11280 and AtCg00130 and AtCg00140

27. ATPase, EC 3.6.3.14
   Adenosine 5-diphosphate [chloroplast] + Orthophosphate [chloroplast] + 4 H+, proton [thylakoidLumen] + 0.0328775 prot_G01550 [chloroplast] + 0.0162728 prot_G01569 [chloroplast] + 0.032 prot_G01648 [chloroplast] + 0.00481268 prot_G01653 [chloroplast] + 0.0149979 prot_P56759 [chloroplast] + 0.00568091 prot_P56760 [chloroplast] -> H2O, water [chloroplast] + Adenosine 5-triphosphate [chloroplast] + 3 H+, proton [chloroplast]
   Genes: ATws_4_CG10050 and ATws_4_CG10190 and ATws_4_CG10470 and ATws_4_CG10650 and AtCg00130 and AtCg00140

28. ATPase (reversible), EC 3.6.3.14
   H2O, water [chloroplast] + Adenosine 5-triphosphate [chloroplast] + 3 H+, proton [chloroplast] + 0.0328775 prot_G01550 [chloroplast] + 0.0162728 prot_G01569 [chloroplast] + 0.032 prot_G01648 [chloroplast] + 0.00481268 prot_G01653 [chloroplast] + 0.0149979 prot_P56759 [chloroplast] + 0.00568091 prot_P56760 [chloroplast] -> Adenosine 5-diphosphate [chloroplast] + Orthophosphate [chloroplast] + 4 H+, proton [thylakoidLumen]
   Genes: ATws_4_CG10050 and ATws_4_CG10190 and ATws_4_CG10470 and ATws_4_CG10650 and AtCg00130 and AtCg00140

29. ATPase, EC 3.6.3.14
   Adenosine 5-diphosphate [chloroplast] + Orthophosphate [chloroplast] + 4 H+, proton [thylakoidLumen] + 0.0328775 prot_G01550 [chloroplast] + 0.0162728 prot_G01569 [chloroplast] + 0.032 prot_G01613 [chloroplast] + 0.00481268 prot_G01673 [chloroplast] + 0.0149979 prot_P56759 [chloroplast] + 0.00568091 prot_P56760 [chloroplast] -> H2O, water [chloroplast] + Adenosine 5-triphosphate [chloroplast] + 3 H+, proton [chloroplast]
   Genes: ATws_4_CG10050 and ATws_4_CG10190 and ATws_4_CG10460 and ATws_4_CG10660 and AtCg00130 and AtCg00140

30. ATPase (reversible), EC 3.6.3.14
   H2O, water [chloroplast] + Adenosine 5-triphosphate [chloroplast] + 3 H+, proton [chloroplast] + 0.0328775 prot_G01550 [chloroplast] + 0.0162728 prot_G01569 [chloroplast] + 0.032 prot_G01613 [chloroplast] + 0.00481268 prot_G01673 [chloroplast] + 0.0149979 prot_P56759 [chloroplast] + 0.00568091 prot_P56760 [chloroplast] -> Adenosine 5-diphosphate [chloroplast] + Orthophosphate [chloroplast] + 4 H+, proton [thylakoidLumen]
   Genes: ATws_4_CG10050 and ATws_4_CG10190 and ATws_4_CG10460 and ATws_4_CG10660 and AtCg00130 and AtCg00140

31. ATPase, EC 3.6.3.14
   Adenosine 5-diphosphate [chloroplast] + Orthophosphate [chloroplast] + 4 H+, proton [thylakoidLumen] + 0.0328775 prot_G01552 [chloroplast] + 0.0162728 prot_G01569 [chloroplast] + 0.0303305 prot_G01629 [chloroplast] + 0.00481268 prot_G01653 [chloroplast] + 0.0149979 prot_P56759 [chloroplast] + 0.00568091 prot_P56760 [chloroplast] -> H2O, water [chloroplast] + Adenosine 5-triphosphate [chloroplast] + 3 H+, proton [chloroplast]
   Genes: ATws_4_CG10050 and ATws_4_CG10120 and ATws_4_CG10540 and ATws_4_CG10650 and AtCg00130 and AtCg00140

32. ATPase (reversible), EC 3.6.3.14
   H2O, water [chloroplast] + Adenosine 5-triphosphate [chloroplast] + 3 H+, proton [chloroplast] + 0.0328775 prot_G01552 [chloroplast] + 0.0162728 prot_G01569 [chloroplast] + 0.0303305 prot_G01629 [chloroplast] + 0.00481268 prot_G01653 [chloroplast] + 0.0149979 prot_P56759 [chloroplast] + 0.00568091 prot_P56760 [chloroplast] -> Adenosine 5-diphosphate [chloroplast] + Orthophosphate [chloroplast] + 4 H+, proton [thylakoidLumen]
   Genes: ATws_4_CG10050 and ATws_4_CG10120 and ATws_4_CG10540 and ATws_4_CG10650 and AtCg00130 and AtCg00140

33. ATPase, EC 3.6.3.14
   Adenosine 5-diphosphate [chloroplast] + Orthophosphate [chloroplast] + 4 H+, proton [thylakoidLumen] + 0.0162728 prot_G01583 [chloroplast] + 0.0328775 prot_G01589 [chloroplast] + 0.032 prot_G01648 [chloroplast] + 0.00481268 prot_G01653 [chloroplast] + 0.0149979 prot_P56759 [chloroplast] + 0.00568091 prot_P56760 [chloroplast] -> H2O, water [chloroplast] + Adenosine 5-triphosphate [chloroplast] + 3 H+, proton [chloroplast]
   Genes: ATws_4_CG10040 and ATws_4_CG10200 and ATws_4_CG10470 and ATws_4_CG10650 and AtCg00130 and AtCg00140

34. ATPase (reversible), EC 3.6.3.14
   H2O, water [chloroplast] + Adenosine 5-triphosphate [chloroplast] + 3 H+, proton [chloroplast] + 0.0162728 prot_G01583 [chloroplast] + 0.0328775 prot_G01589 [chloroplast] + 0.032 prot_G01648 [chloroplast] + 0.00481268 prot_G01653 [chloroplast] + 0.0149979 prot_P56759 [chloroplast] + 0.00568091 prot_P56760 [chloroplast] -> Adenosine 5-diphosphate [chloroplast] + Orthophosphate [chloroplast] + 4 H+, proton [thylakoidLumen]
   Genes: ATws_4_CG10040 and ATws_4_CG10200 and ATws_4_CG10470 and ATws_4_CG10650 and AtCg00130 and AtCg00140

35. ATPase, EC 3.6.3.14
   Adenosine 5-diphosphate [chloroplast] + Orthophosphate [chloroplast] + 4 H+, proton [thylakoidLumen] + 0.0162728 prot_G01583 [chloroplast] + 0.0328775 prot_G01589 [chloroplast] + 0.032 prot_G01613 [chloroplast] + 0.00481268 prot_G01673 [chloroplast] + 0.0149979 prot_P56759 [chloroplast] + 0.00568091 prot_P56760 [chloroplast] -> H2O, water [chloroplast] + Adenosine 5-triphosphate [chloroplast] + 3 H+, proton [chloroplast]
   Genes: ATws_4_CG10040 and ATws_4_CG10200 and ATws_4_CG10460 and ATws_4_CG10660 and AtCg00130 and AtCg00140

36. ATPase (reversible), EC 3.6.3.14
   H2O, water [chloroplast] + Adenosine 5-triphosphate [chloroplast] + 3 H+, proton [chloroplast] + 0.0162728 prot_G01583 [chloroplast] + 0.0328775 prot_G01589 [chloroplast] + 0.032 prot_G01613 [chloroplast] + 0.00481268 prot_G01673 [chloroplast] + 0.0149979 prot_P56759 [chloroplast] + 0.00568091 prot_P56760 [chloroplast] -> Adenosine 5-diphosphate [chloroplast] + Orthophosphate [chloroplast] + 4 H+, proton [thylakoidLumen]
   Genes: ATws_4_CG10040 and ATws_4_CG10200 and ATws_4_CG10460 and ATws_4_CG10660 and AtCg00130 and AtCg00140

37. ATPase, EC 3.6.3.14
   Adenosine 5-diphosphate [chloroplast] + Orthophosphate [chloroplast] + 4 H+, proton [thylakoidLumen] + 0.0328775 prot_G01589 [chloroplast] + 0.0303305 prot_G01629 [chloroplast] + 0.0162728 prot_G01650 [chloroplast] + 0.00481268 prot_G01653 [chloroplast] + 0.0149979 prot_P56759 [chloroplast] + 0.00568091 prot_P56760 [chloroplast] -> H2O, water [chloroplast] + Adenosine 5-triphosphate [chloroplast] + 3 H+, proton [chloroplast]
   Genes: ATws_4_CG10040 and ATws_4_CG10130 and ATws_4_CG10540 and ATws_4_CG10650 and AtCg00130 and AtCg00140

38. ATPase (reversible), EC 3.6.3.14
   H2O, water [chloroplast] + Adenosine 5-triphosphate [chloroplast] + 3 H+, proton [chloroplast] + 0.0328775 prot_G01589 [chloroplast] + 0.0303305 prot_G01629 [chloroplast] + 0.0162728 prot_G01650 [chloroplast] + 0.00481268 prot_G01653 [chloroplast] + 0.0149979 prot_P56759 [chloroplast] + 0.00568091 prot_P56760 [chloroplast] -> Adenosine 5-diphosphate [chloroplast] + Orthophosphate [chloroplast] + 4 H+, proton [thylakoidLumen]
   Genes: ATws_4_CG10040 and ATws_4_CG10130 and ATws_4_CG10540 and ATws_4_CG10650 and AtCg00130 and AtCg00140

39. ATPase, EC 3.6.3.14
   Adenosine 5-diphosphate [chloroplast] + Orthophosphate [chloroplast] + 4 H+, proton [thylakoidLumen] + 0.0328775 prot_G01550 [chloroplast] + 0.032 prot_G01563 [chloroplast] + 0.0162728 prot_G01650 [chloroplast] + 0.00481268 prot_G01653 [chloroplast] + 0.0149979 prot_P56759 [chloroplast] + 0.00568091 prot_P56760 [chloroplast] -> H2O, water [chloroplast] + Adenosine 5-triphosphate [chloroplast] + 3 H+, proton [chloroplast]
   Genes: ATws_4_CG10130 and ATws_4_CG10190 and ATws_4_CG10360 and ATws_4_CG10650 and AtCg00130 and AtCg00140

40. ATPase (reversible), EC 3.6.3.14
   H2O, water [chloroplast] + Adenosine 5-triphosphate [chloroplast] + 3 H+, proton [chloroplast] + 0.0328775 prot_G01550 [chloroplast] + 0.032 prot_G01563 [chloroplast] + 0.0162728 prot_G01650 [chloroplast] + 0.00481268 prot_G01653 [chloroplast] + 0.0149979 prot_P56759 [chloroplast] + 0.00568091 prot_P56760 [chloroplast] -> Adenosine 5-diphosphate [chloroplast] + Orthophosphate [chloroplast] + 4 H+, proton [thylakoidLumen]
   Genes: ATws_4_CG10130 and ATws_4_CG10190 and ATws_4_CG10360 and ATws_4_CG10650 and AtCg00130 and AtCg00140

41. ATPase, EC 3.6.3.14
   Adenosine 5-diphosphate [chloroplast] + Orthophosphate [chloroplast] + 4 H+, proton [thylakoidLumen] + 0.0328775 prot_G01550 [chloroplast] + 0.00481268 prot_G01593 [chloroplast] + 0.032 prot_G01613 [chloroplast] + 0.0162728 prot_G01650 [chloroplast] + 0.0149979 prot_P56759 [chloroplast] + 0.00568091 prot_P56760 [chloroplast] -> H2O, water [chloroplast] + Adenosine 5-triphosphate [chloroplast] + 3 H+, proton [chloroplast]
   Genes: ATws_4_CG10130 and ATws_4_CG10190 and ATws_4_CG10350 and ATws_4_CG10660 and AtCg00130 and AtCg00140

42. ATPase (reversible), EC 3.6.3.14
   H2O, water [chloroplast] + Adenosine 5-triphosphate [chloroplast] + 3 H+, proton [chloroplast] + 0.0328775 prot_G01550 [chloroplast] + 0.00481268 prot_G01593 [chloroplast] + 0.032 prot_G01613 [chloroplast] + 0.0162728 prot_G01650 [chloroplast] + 0.0149979 prot_P56759 [chloroplast] + 0.00568091 prot_P56760 [chloroplast] -> Adenosine 5-diphosphate [chloroplast] + Orthophosphate [chloroplast] + 4 H+, proton [thylakoidLumen]
   Genes: ATws_4_CG10130 and ATws_4_CG10190 and ATws_4_CG10350 and ATws_4_CG10660 and AtCg00130 and AtCg00140

43. ATPase, EC 3.6.3.14
   Adenosine 5-diphosphate [chloroplast] + Orthophosphate [chloroplast] + 4 H+, proton [thylakoidLumen] + 0.0328775 prot_G01552 [chloroplast] + 0.032 prot_G01563 [chloroplast] + 0.0162728 prot_G01583 [chloroplast] + 0.00481268 prot_G01653 [chloroplast] + 0.0149979 prot_P56759 [chloroplast] + 0.00568091 prot_P56760 [chloroplast] -> H2O, water [chloroplast] + Adenosine 5-triphosphate [chloroplast] + 3 H+, proton [chloroplast]
   Genes: ATws_4_CG10120 and ATws_4_CG10200 and ATws_4_CG10360 and ATws_4_CG10650 and AtCg00130 and AtCg00140

44. ATPase (reversible), EC 3.6.3.14
   H2O, water [chloroplast] + Adenosine 5-triphosphate [chloroplast] + 3 H+, proton [chloroplast] + 0.0328775 prot_G01552 [chloroplast] + 0.032 prot_G01563 [chloroplast] + 0.0162728 prot_G01583 [chloroplast] + 0.00481268 prot_G01653 [chloroplast] + 0.0149979 prot_P56759 [chloroplast] + 0.00568091 prot_P56760 [chloroplast] -> Adenosine 5-diphosphate [chloroplast] + Orthophosphate [chloroplast] + 4 H+, proton [thylakoidLumen]
   Genes: ATws_4_CG10120 and ATws_4_CG10200 and ATws_4_CG10360 and ATws_4_CG10650 and AtCg00130 and AtCg00140

45. ATPase, EC 3.6.3.14
   Adenosine 5-diphosphate [chloroplast] + Orthophosphate [chloroplast] + 4 H+, proton [thylakoidLumen] + 0.0328775 prot_G01552 [chloroplast] + 0.0162728 prot_G01583 [chloroplast] + 0.00481268 prot_G01593 [chloroplast] + 0.032 prot_G01613 [chloroplast] + 0.0149979 prot_P56759 [chloroplast] + 0.00568091 prot_P56760 [chloroplast] -> H2O, water [chloroplast] + Adenosine 5-triphosphate [chloroplast] + 3 H+, proton [chloroplast]
   Genes: ATws_4_CG10120 and ATws_4_CG10200 and ATws_4_CG10350 and ATws_4_CG10660 and AtCg00130 and AtCg00140

46. ATPase (reversible), EC 3.6.3.14
   H2O, water [chloroplast] + Adenosine 5-triphosphate [chloroplast] + 3 H+, proton [chloroplast] + 0.0328775 prot_G01552 [chloroplast] + 0.0162728 prot_G01583 [chloroplast] + 0.00481268 prot_G01593 [chloroplast] + 0.032 prot_G01613 [chloroplast] + 0.0149979 prot_P56759 [chloroplast] + 0.00568091 prot_P56760 [chloroplast] -> Adenosine 5-diphosphate [chloroplast] + Orthophosphate [chloroplast] + 4 H+, proton [thylakoidLumen]
   Genes: ATws_4_CG10120 and ATws_4_CG10200 and ATws_4_CG10350 and ATws_4_CG10660 and AtCg00130 and AtCg00140

47. ATPase, EC 3.6.3.14
   Adenosine 5-diphosphate [chloroplast] + Orthophosphate [chloroplast] + 4 H+, proton [thylakoidLumen] + 0.0328775 prot_G01562 [chloroplast] + 0.0162728 prot_G01583 [chloroplast] + 0.032 prot_G01613 [chloroplast] + 0.00481268 prot_G01653 [chloroplast] + 0.0149979 prot_P56759 [chloroplast] + 0.00568091 prot_P56760 [chloroplast] -> H2O, water [chloroplast] + Adenosine 5-triphosphate [chloroplast] + 3 H+, proton [chloroplast]
   Genes: ATws_4_CG10200 and ATws_4_CG10650 and ATws_4_CG10660 and ATws_4_CG11270 and AtCg00130 and AtCg00140

48. ATPase (reversible), EC 3.6.3.14
   H2O, water [chloroplast] + Adenosine 5-triphosphate [chloroplast] + 3 H+, proton [chloroplast] + 0.0328775 prot_G01562 [chloroplast] + 0.0162728 prot_G01583 [chloroplast] + 0.032 prot_G01613 [chloroplast] + 0.00481268 prot_G01653 [chloroplast] + 0.0149979 prot_P56759 [chloroplast] + 0.00568091 prot_P56760 [chloroplast] -> Adenosine 5-diphosphate [chloroplast] + Orthophosphate [chloroplast] + 4 H+, proton [thylakoidLumen]
   Genes: ATws_4_CG10200 and ATws_4_CG10650 and ATws_4_CG10660 and ATws_4_CG11270 and AtCg00130 and AtCg00140

49. ATPase, EC 3.6.3.14
   Adenosine 5-diphosphate [chloroplast] + Orthophosphate [chloroplast] + 4 H+, proton [thylakoidLumen] + 0.0328775 prot_G01550 [chloroplast] + 0.0162728 prot_G01583 [chloroplast] + 0.032 prot_G01648 [chloroplast] + 0.00481268 prot_G01673 [chloroplast] + 0.0149979 prot_P56759 [chloroplast] + 0.00568091 prot_P56760 [chloroplast] -> H2O, water [chloroplast] + Adenosine 5-triphosphate [chloroplast] + 3 H+, proton [chloroplast]
   Genes: ATws_4_CG10190 and ATws_4_CG10200 and ATws_4_CG10460 and ATws_4_CG10470 and AtCg00130 and AtCg00140

50. ATPase (reversible), EC 3.6.3.14
   H2O, water [chloroplast] + Adenosine 5-triphosphate [chloroplast] + 3 H+, proton [chloroplast] + 0.0328775 prot_G01550 [chloroplast] + 0.0162728 prot_G01583 [chloroplast] + 0.032 prot_G01648 [chloroplast] + 0.00481268 prot_G01673 [chloroplast] + 0.0149979 prot_P56759 [chloroplast] + 0.00568091 prot_P56760 [chloroplast] -> Adenosine 5-diphosphate [chloroplast] + Orthophosphate [chloroplast] + 4 H+, proton [thylakoidLumen]
   Genes: ATws_4_CG10190 and ATws_4_CG10200 and ATws_4_CG10460 and ATws_4_CG10470 and AtCg00130 and AtCg00140

51. ATPase, EC 3.6.3.14
   Adenosine 5-diphosphate [chloroplast] + Orthophosphate [chloroplast] + 4 H+, proton [thylakoidLumen] + 0.0328775 prot_G01550 [chloroplast] + 0.0303305 prot_G01629 [chloroplast] + 0.0162728 prot_G01650 [chloroplast] + 0.00481268 prot_G01673 [chloroplast] + 0.0149979 prot_P56759 [chloroplast] + 0.00568091 prot_P56760 [chloroplast] -> H2O, water [chloroplast] + Adenosine 5-triphosphate [chloroplast] + 3 H+, proton [chloroplast]
   Genes: ATws_4_CG10130 and ATws_4_CG10190 and ATws_4_CG10460 and ATws_4_CG10540 and AtCg00130 and AtCg00140

52. ATPase (reversible), EC 3.6.3.14
   H2O, water [chloroplast] + Adenosine 5-triphosphate [chloroplast] + 3 H+, proton [chloroplast] + 0.0328775 prot_G01550 [chloroplast] + 0.0303305 prot_G01629 [chloroplast] + 0.0162728 prot_G01650 [chloroplast] + 0.00481268 prot_G01673 [chloroplast] + 0.0149979 prot_P56759 [chloroplast] + 0.00568091 prot_P56760 [chloroplast] -> Adenosine 5-diphosphate [chloroplast] + Orthophosphate [chloroplast] + 4 H+, proton [thylakoidLumen]
   Genes: ATws_4_CG10130 and ATws_4_CG10190 and ATws_4_CG10460 and ATws_4_CG10540 and AtCg00130 and AtCg00140

53. ATPase, EC 3.6.3.14
   Adenosine 5-diphosphate [chloroplast] + Orthophosphate [chloroplast] + 4 H+, proton [thylakoidLumen] + 0.0328775 prot_G01552 [chloroplast] + 0.0162728 prot_G01583 [chloroplast] + 0.0303305 prot_G01629 [chloroplast] + 0.00481268 prot_G01673 [chloroplast] + 0.0149979 prot_P56759 [chloroplast] + 0.00568091 prot_P56760 [chloroplast] -> H2O, water [chloroplast] + Adenosine 5-triphosphate [chloroplast] + 3 H+, proton [chloroplast]
   Genes: ATws_4_CG10120 and ATws_4_CG10200 and ATws_4_CG10460 and ATws_4_CG10540 and AtCg00130 and AtCg00140

54. ATPase (reversible), EC 3.6.3.14
   H2O, water [chloroplast] + Adenosine 5-triphosphate [chloroplast] + 3 H+, proton [chloroplast] + 0.0328775 prot_G01552 [chloroplast] + 0.0162728 prot_G01583 [chloroplast] + 0.0303305 prot_G01629 [chloroplast] + 0.00481268 prot_G01673 [chloroplast] + 0.0149979 prot_P56759 [chloroplast] + 0.00568091 prot_P56760 [chloroplast] -> Adenosine 5-diphosphate [chloroplast] + Orthophosphate [chloroplast] + 4 H+, proton [thylakoidLumen]
   Genes: ATws_4_CG10120 and ATws_4_CG10200 and ATws_4_CG10460 and ATws_4_CG10540 and AtCg00130 and AtCg00140

55. ATPase, EC 3.6.3.14
   Adenosine 5-diphosphate [chloroplast] + Orthophosphate [chloroplast] + 4 H+, proton [thylakoidLumen] + 0.0328775 prot_G01552 [chloroplast] + 0.0162728 prot_G01569 [chloroplast] + 0.032 prot_G01648 [chloroplast] + 0.00481268 prot_G01653 [chloroplast] + 0.0149979 prot_P56759 [chloroplast] + 0.00568091 prot_P56760 [chloroplast] -> H2O, water [chloroplast] + Adenosine 5-triphosphate [chloroplast] + 3 H+, proton [chloroplast]
   Genes: ATws_4_CG10050 and ATws_4_CG10120 and ATws_4_CG10470 and ATws_4_CG10650 and AtCg00130 and AtCg00140

56. ATPase (reversible), EC 3.6.3.14
   H2O, water [chloroplast] + Adenosine 5-triphosphate [chloroplast] + 3 H+, proton [chloroplast] + 0.0328775 prot_G01552 [chloroplast] + 0.0162728 prot_G01569 [chloroplast] + 0.032 prot_G01648 [chloroplast] + 0.00481268 prot_G01653 [chloroplast] + 0.0149979 prot_P56759 [chloroplast] + 0.00568091 prot_P56760 [chloroplast] -> Adenosine 5-diphosphate [chloroplast] + Orthophosphate [chloroplast] + 4 H+, proton [thylakoidLumen]
   Genes: ATws_4_CG10050 and ATws_4_CG10120 and ATws_4_CG10470 and ATws_4_CG10650 and AtCg00130 and AtCg00140

57. ATPase, EC 3.6.3.14
   Adenosine 5-diphosphate [chloroplast] + Orthophosphate [chloroplast] + 4 H+, proton [thylakoidLumen] + 0.0328775 prot_G01552 [chloroplast] + 0.0162728 prot_G01569 [chloroplast] + 0.032 prot_G01613 [chloroplast] + 0.00481268 prot_G01673 [chloroplast] + 0.0149979 prot_P56759 [chloroplast] + 0.00568091 prot_P56760 [chloroplast] -> H2O, water [chloroplast] + Adenosine 5-triphosphate [chloroplast] + 3 H+, proton [chloroplast]
   Genes: ATws_4_CG10050 and ATws_4_CG10120 and ATws_4_CG10460 and ATws_4_CG10660 and AtCg00130 and AtCg00140

58. ATPase (reversible), EC 3.6.3.14
   H2O, water [chloroplast] + Adenosine 5-triphosphate [chloroplast] + 3 H+, proton [chloroplast] + 0.0328775 prot_G01552 [chloroplast] + 0.0162728 prot_G01569 [chloroplast] + 0.032 prot_G01613 [chloroplast] + 0.00481268 prot_G01673 [chloroplast] + 0.0149979 prot_P56759 [chloroplast] + 0.00568091 prot_P56760 [chloroplast] -> Adenosine 5-diphosphate [chloroplast] + Orthophosphate [chloroplast] + 4 H+, proton [thylakoidLumen]
   Genes: ATws_4_CG10050 and ATws_4_CG10120 and ATws_4_CG10460 and ATws_4_CG10660 and AtCg00130 and AtCg00140

59. ATPase, EC 3.6.3.14
   Adenosine 5-diphosphate [chloroplast] + Orthophosphate [chloroplast] + 4 H+, proton [thylakoidLumen] + 0.0328775 prot_G01589 [chloroplast] + 0.032 prot_G01648 [chloroplast] + 0.0162728 prot_G01650 [chloroplast] + 0.00481268 prot_G01653 [chloroplast] + 0.0149979 prot_P56759 [chloroplast] + 0.00568091 prot_P56760 [chloroplast] -> H2O, water [chloroplast] + Adenosine 5-triphosphate [chloroplast] + 3 H+, proton [chloroplast]
   Genes: ATws_4_CG10040 and ATws_4_CG10130 and ATws_4_CG10470 and ATws_4_CG10650 and AtCg00130 and AtCg00140

60. ATPase (reversible), EC 3.6.3.14
   H2O, water [chloroplast] + Adenosine 5-triphosphate [chloroplast] + 3 H+, proton [chloroplast] + 0.0328775 prot_G01589 [chloroplast] + 0.032 prot_G01648 [chloroplast] + 0.0162728 prot_G01650 [chloroplast] + 0.00481268 prot_G01653 [chloroplast] + 0.0149979 prot_P56759 [chloroplast] + 0.00568091 prot_P56760 [chloroplast] -> Adenosine 5-diphosphate [chloroplast] + Orthophosphate [chloroplast] + 4 H+, proton [thylakoidLumen]
   Genes: ATws_4_CG10040 and ATws_4_CG10130 and ATws_4_CG10470 and ATws_4_CG10650 and AtCg00130 and AtCg00140

61. ATPase, EC 3.6.3.14
   Adenosine 5-diphosphate [chloroplast] + Orthophosphate [chloroplast] + 4 H+, proton [thylakoidLumen] + 0.0328775 prot_G01589 [chloroplast] + 0.032 prot_G01613 [chloroplast] + 0.0162728 prot_G01650 [chloroplast] + 0.00481268 prot_G01673 [chloroplast] + 0.0149979 prot_P56759 [chloroplast] + 0.00568091 prot_P56760 [chloroplast] -> H2O, water [chloroplast] + Adenosine 5-triphosphate [chloroplast] + 3 H+, proton [chloroplast]
   Genes: ATws_4_CG10040 and ATws_4_CG10130 and ATws_4_CG10460 and ATws_4_CG10660 and AtCg00130 and AtCg00140

62. ATPase (reversible), EC 3.6.3.14
   H2O, water [chloroplast] + Adenosine 5-triphosphate [chloroplast] + 3 H+, proton [chloroplast] + 0.0328775 prot_G01589 [chloroplast] + 0.032 prot_G01613 [chloroplast] + 0.0162728 prot_G01650 [chloroplast] + 0.00481268 prot_G01673 [chloroplast] + 0.0149979 prot_P56759 [chloroplast] + 0.00568091 prot_P56760 [chloroplast] -> Adenosine 5-diphosphate [chloroplast] + Orthophosphate [chloroplast] + 4 H+, proton [thylakoidLumen]
   Genes: ATws_4_CG10040 and ATws_4_CG10130 and ATws_4_CG10460 and ATws_4_CG10660 and AtCg00130 and AtCg00140

63. ATPase, EC 3.6.3.14
   Adenosine 5-diphosphate [chloroplast] + Orthophosphate [chloroplast] + 4 H+, proton [thylakoidLumen] + 0.0328775 prot_G01550 [chloroplast] + 0.0162728 prot_G01583 [chloroplast] + 0.00481268 prot_G01593 [chloroplast] + 0.0303305 prot_G01629 [chloroplast] + 0.0149979 prot_P56759 [chloroplast] + 0.00568091 prot_P56760 [chloroplast] -> H2O, water [chloroplast] + Adenosine 5-triphosphate [chloroplast] + 3 H+, proton [chloroplast]
   Genes: ATws_4_CG10190 and ATws_4_CG10200 and ATws_4_CG10350 and ATws_4_CG10540 and AtCg00130 and AtCg00140

64. ATPase (reversible), EC 3.6.3.14
   H2O, water [chloroplast] + Adenosine 5-triphosphate [chloroplast] + 3 H+, proton [chloroplast] + 0.0328775 prot_G01550 [chloroplast] + 0.0162728 prot_G01583 [chloroplast] + 0.00481268 prot_G01593 [chloroplast] + 0.0303305 prot_G01629 [chloroplast] + 0.0149979 prot_P56759 [chloroplast] + 0.00568091 prot_P56760 [chloroplast] -> Adenosine 5-diphosphate [chloroplast] + Orthophosphate [chloroplast] + 4 H+, proton [thylakoidLumen]
   Genes: ATws_4_CG10190 and ATws_4_CG10200 and ATws_4_CG10350 and ATws_4_CG10540 and AtCg00130 and AtCg00140